One subsystem of MJR8396C (wtscott31/megasphaera-mjr8396c-gem), a genome-scale metabolic model of an organism or community that the file does not name: 4 reactions and 1 gene.

- CDPcholine + 1,2-Diacyl-sn-glycerol -> H+ + CMP + Lecithin in the cytosol. CDP-choline:1,2-diacyl-sn-glycerol cholinephosphotransferase (EC 2.7.8.2), encoded by KQ958176_1_5.
- CDPcholine + 1-Alkyl-2-acetyl-sn-glycerol <-> H+ + CMP + 2-Acetyl-1-alkyl-sn-glycero-3-phosphocholine in the cytosol. CDP-choline:1-alkyl-2-acetylglycerol cholinephosphotransferase (EC 2.7.8.2), encoded by KQ958176_1_5.
- 1,2-Diacyl-sn-glycerol + CMP-2-trimethylaminoethylphosphonate <-> H+ + CMP + Diacylglyceryl-2-trimethylaminoethylphosphonate in the cytosol. CMP-N-trimethyl-2-aminoethylphosphonate:1,2-diacylglycerol cholinephosphotransferase (EC 2.7.8.2), encoded by KQ958176_1_5.
- CDPcholine + 1-Alkyl-2-acylglycerol <-> H+ + CMP + 1-Radyl-2-acyl-sn-glycero-3-phosphocholine in the cytosol. rxn07266 (EC 2.7.8.2), encoded by KQ958176_1_5.

Subsystem: choline biosynthesis III